bin_018 (David-Lee86/min-com-choc): adenosine nucleotides degradation II
Organism: an organism or community that the file does not name
5 reactions and 10 genes.

1. Adenosine 5'-monophosphate phosphohydrolase (AMP-DEPHOSPHORYLATION-RXN)
   AMP + H2O → adenosine + phosphate  (cytosol)

2. Adenosine aminohydrolase (ADENODEAMIN-RXN)
   adenosine + H2O + H+ → inosine + ammonium  (cytosol)
   Genes: (bin_018_contig180_12898_13818_+) or (bin_018_contig16_15924_16685_+) or (bin_018_contig185_19818_20564_-) or (bin_018_contig16_16771_17001_+) or (bin_018_contig16_14843_15895_+) or (bin_018_contig185_19510_19749_-)

3. inosine:orthophosphate ribosyltransferase (INOPHOSPHOR-RXN)
   inosine + phosphate ⇌ hypoxanthine + α-D-ribose-1-phosphate  (cytosol)

4. Xanthine:NAD+ oxidoreductase (RXN-7682)
   hypoxanthine + NAD+ + H2O → xanthine + NADH + H+  (cytosol)
   Genes: (bin_018_contig172_10738_12201_+) or (bin_018_contig122_3816_4169_-) or (bin_018_contig172_12194_14521_+) or (bin_018_contig122_3581_3775_-)

5. xanthine:NAD+ oxidoreductase (RXN0-901)
   xanthine + NAD+ + H2O ⇌ urate + NADH + H+  (cytosol)
   Genes: (bin_018_contig172_10738_12201_+) or (bin_018_contig122_3816_4169_-) or (bin_018_contig172_12194_14521_+) or (bin_018_contig122_3581_3775_-)